Lactobacillus paracasei NRIC 1917 (Tjmoutinho/Lactobacillus): Pantothenate and CoA biosynthesis
Organism: Lacticaseibacillus paracasei NRIC 1917
11 reactions and 7 genes.
The model file names no subsystems; reactions are grouped by the subsystem or pathway that their identifiers have in BiGG, VMH, KEGG or MetaCyc, so a group may be only a fragment of its pathway.

1. CoA:apo-[acyl-carrier-protein] pantetheinephosphotransferase (rxn06023_c), EC 2.7.8.-, 2.7.8.7
   CoA + apo-ACP <-> Adenosine 3-5-bisphosphate + ACP  (cytosol)
   Genes: 1435039_._3_._peg_._2027

2. ATP:pantothenate 4'-phosphotransferase (rxn12510_c), EC 2.7.1.33
   ATP + PAN <-> ADP + H+ + 4-phosphopantothenate  (cytosol)
   Genes: 1435039_._3_._peg_._868 or 1435039_._3_._peg_._868

3. (R)-4'-Phosphopantothenate:L-cysteine ligase (rxn09177_c), EC 6.3.2.5
   CTP + L-Cysteine + 4-phosphopantothenate -> PPi + CMP + 2 H+ + (R)-4'-Phosphopantothenoyl-L-cysteine  (cytosol)
   Genes: 1435039_._3_._peg_._2327

4. ATP:pantothenate 4'-phosphotransferase (rxn03047_c), EC 2.7.1.33
   ATP + N-Pantothenoylcysteine <-> ADP + H+ + (R)-4'-Phosphopantothenoyl-L-cysteine  (cytosol)
   Genes: 1435039_._3_._peg_._868

5. N-[(R)-4'-Phosphopantothenoyl]-L-cysteine carboxy-lyase (rxn02341_c), EC 4.1.1.36
   H+ + (R)-4'-Phosphopantothenoyl-L-cysteine -> CO2 + Phosphopantetheine  (cytosol)
   Genes: 1435039_._3_._peg_._2327 and 1435039_._3_._peg_._2327

6. ATP:pantetheine-4'-phosphate adenylyltransferase (rxn02175_c), EC 2.7.7.3
   ATP + Phosphopantetheine <-> PPi + Dephospho-CoA  (cytosol)
   Genes: 1435039_._3_._peg_._1436

7. ATP:dephospho-CoA 3'-phosphotransferase (rxn00100_c), EC 2.7.1.24
   ATP + Dephospho-CoA -> ADP + CoA + H+  (cytosol)
   Genes: 1435039_._3_._peg_._2246

8. ATP:pantothenate 4'-phosphotransferase (rxn02128_c), EC 2.7.1.33, 2.7.1.34
   ATP + Pantetheine <-> ADP + H+ + Phosphopantetheine  (cytosol)
   Genes: 1435039_._3_._peg_._868

9. (R)-4'-Phosphopantothenate:L-cysteine ligase (rxn12512_c), EC 6.3.2.5, 6.3.2.51
   ATP + L-Cysteine + 4-phosphopantothenate -> PPi + AMP + 2 H+ + (R)-4'-Phosphopantothenoyl-L-cysteine  (cytosol)
   Genes: 1435039_._3_._peg_._2327

10. (R)-Pantoate:NADP+ 2-oxidoreductase (rxn01790_c), EC 1.1.1.169
   NADP + Pantoate <-> NADPH + H+ + 2-Dehydropantoate  (cytosol)
   Genes: 1435039_._3_._peg_._1344 or 1435039_._3_._peg_._1344

11. 5,10-Methylenetetrahydrofolate:3-methyl-2-oxobutanoate hydroxymethyltransferase (rxn00912_c), EC 2.1.2.11
   H2O + 3-Methyl-2-oxobutanoate + 5-10-Methylenetetrahydrofolate <-> Tetrahydrofolate + 2-Dehydropantoate  (cytosol)
   Genes: 1435039_._3_._peg_._2204

Genes: 1435039_._3_._peg_._2327, 1435039_._3_._peg_._2246, 1435039_._3_._peg_._1436, 1435039_._3_._peg_._2027, 1435039_._3_._peg_._868, 1435039_._3_._peg_._1344, 1435039_._3_._peg_._2204